AGORA2 Cutibacterium acnes HL037PA1: Others
Organism: Cutibacterium acnes HL037PA1
4 reactions and 13 genes.

- Asparagusate + H+ + NADH ⇌ 3-Mercapto-2-mercaptomethylpropanoate + NAD+ in the cytosol. NADH:asparagusate oxidoreductase, encoded by WP_002524688.1.
- NADP+ + Protein dithiol ⇌ H+ + NADPH + Protein disulfide in the cytosol. NADPH protein-disulfide oxidoreductase, encoded by HMPREF9620_RS02930 or HMPREF9620_RS11000 or HMPREF9620_RS05535 or HMPREF9620_RS05580 or HMPREF9620_RS06485 or HMPREF9620_RS09395 or HMPREF9620_RS10605 or HMPREF9620_RS04495.
- ATP + Dephospho-CoA + H+ ⇌ Adenine + 2-(5-triphosphoribosyl)-3-dephospho-CoA in the cytosol. triphosphoribosyl-dephospho-CoA synthase, encoded by HMPREF9620_RS06080 or HMPREF9620_RS01995 or WP_002514629.1.
- H2O + Peptide-L-methionine + Oxidized thioredoxin ⇌ Peptide-L-methionine (R)-S-oxide + Reduced thioredoxin in the cytosol. Peptide-methionine thioredoxin-disulfide S-oxidoreductase, encoded by HMPREF9620_RS01650.

Genes: WP_002524688.1, HMPREF9620_RS02930, HMPREF9620_RS11000, HMPREF9620_RS05535, HMPREF9620_RS05580, HMPREF9620_RS06485, HMPREF9620_RS09395, HMPREF9620_RS10605, HMPREF9620_RS04495, HMPREF9620_RS06080, HMPREF9620_RS01995, WP_002514629.1, HMPREF9620_RS01650